SRR9205753.asm1 (Gibbons-Lab/2021_microbiome_course_data): Histidine metabolism
Organism: an organism or community that the file does not name
18 reactions and 18 genes.
The model file names no subsystems; reactions are grouped by the subsystem or pathway that their identifiers have in BiGG, VMH, KEGG or MetaCyc, so a group may be only a fragment of its pathway.

1. N Formyl L glutamate amidohydrolase (NFORGLUAH2)
   N-Formyl-L-glutamate + H2O -> Formate + L-Glutamate + H+  (cytosol)

2. Histidinol-phosphate transaminase (HSTPT), EC 2.6.1.9
   L-Glutamate + 3-(Imidazol-4-yl)-2-oxopropyl phosphate -> 2-Oxoglutarate + L-Histidinol phosphate  (cytosol)
   Genes: k141_102_23 or k141_124_24 or k141_31_63 or (k141_124_24 and k141_47_25) or (k141_47_25 and k141_81_103)

3. Histidinol-phosphatase (HISTP), EC 3.1.3.15
   H2O + L-Histidinol phosphate -> L-Histidinol + Phosphate  (cytosol)
   Genes: k141_31_62 or k141_63_300

4. Histidinol dehydrogenase, cytosol (HDH), EC 1.1.1.23
   H2O + L-Histidinol + 2 NAD+ -> 3 H+ + L-Histidine + 2 NADH  (cytosol)
   Genes: k141_31_64

5. Histidase r (HISDr), EC 4.3.1.3
   L-Histidine -> Ammonium + Urocanate  (cytosol)
   Genes: k141_37_70

6. Urocanase (URCN), EC 4.2.1.49
   H2O + Urocanate -> 4-Imidazolone-5-propanoate  (cytosol)
   Genes: k141_37_66

7. Imidazolonepropionase (IZPN), EC 3.5.2.7
   4-Imidazolone-5-propanoate + H2O -> N-Formimidoyl-L-glutamate  (cytosol)
   Genes: k141_37_68

8. Formimidoyltransferase cyclodeaminase (GluForTx), EC 2.1.2.5, 4.3.1.4
   N-Formimidoyl-L-glutamate + 5,6,7,8-Tetrahydrofolate -> 5-Formiminotetrahydrofolate + L-Glutamate  (cytosol)
   Genes: k141_37_67

9. Histidinol dehydrogenase (HISTD), EC 1.1.1.23
   H2O + L-Histidinol + 2 NAD+ -> 3 H+ + L-Histidine + 2 NADH  (cytosol)
   Genes: k141_31_64

10. Histidinol dehydrogenase step (Histidinal forming) (HISTDa)
   L-Histidinol + NAD+ <-> H+ + L-histidinal + NADH  (cytosol)
   Genes: k141_31_64

11. Histidinol dehydrogenase (histidine forming) (HISTDb)
   H2O + L-histidinal + NAD+ -> 2 H+ + L-Histidine + NADH  (cytosol)
   Genes: k141_31_64

12. Phosphoribosylpyrophosphate synthetase (PRPPS), EC 2.7.6.1
   ATP + Alpha-D-Ribose 5-phosphate <-> AMP + H+ + 5-Phospho-alpha-D-ribose 1-diphosphate  (cytosol)
   Genes: k141_117_236

13. ATP phosphoribosyltransferase (ATPPRT), EC 2.4.2.17
   ATP + 5-Phospho-alpha-D-ribose 1-diphosphate -> Diphosphate + 1-(5-Phosphoribosyl)-ATP  (cytosol)
   Genes: k141_31_65

14. Phosphoribosyl-ATP pyrophosphatase (PRATPP), EC 3.6.1.31
   H2O + 1-(5-Phosphoribosyl)-ATP -> H+ + Diphosphate + 1-(5-Phosphoribosyl)-AMP  (cytosol)
   Genes: k141_31_64 or k141_47_22 or k141_93_38

15. Phosphoribosyl-AMP cyclohydrolase (PRAMPC), EC 3.5.4.19
   H2O + 1-(5-Phosphoribosyl)-AMP -> 1-(5-Phosphoribosyl)-5-[(5-phosphoribosylamino)methylideneamino]imidazole-4-carboxamide  (cytosol)
   Genes: k141_31_64 or k141_47_22

16. 1-(5-phosphoribosyl)-5-[(5-phosphoribosylamino)methylideneamino)imidazole-4-carboxamide isomerase (PRMICI), EC 5.3.1.16
   1-(5-Phosphoribosyl)-5-[(5-phosphoribosylamino)methylideneamino]imidazole-4-carboxamide <-> 5-[(5-phospho-1-deoxyribulos-1-ylamino)methylideneamino]-1-(5-phosphoribosyl)imidazole-4-carboxamide  (cytosol)
   Genes: k141_47_24

17. Imidazole-glycerol-3-phosphate synthase (IG3PS), EC 2.4.2.-, 4.1.3.-
   L-Glutamine + 5-[(5-phospho-1-deoxyribulos-1-ylamino)methylideneamino]-1-(5-phosphoribosyl)imidazole-4-carboxamide -> 5-Amino-1-(5-Phospho-D-ribosyl)imidazole-4-carboxamide + D-erythro-1-(Imidazol-4-yl)glycerol 3-phosphate + L-Glutamate + H+  (cytosol)
   Genes: k141_47_23 or k141_47_25 or (k141_47_23 and k141_47_25)

18. Imidazoleglycerol-phosphate dehydratase (IGPDH), EC 4.2.1.19
   D-erythro-1-(Imidazol-4-yl)glycerol 3-phosphate -> H2O + 3-(Imidazol-4-yl)-2-oxopropyl phosphate  (cytosol)
   Genes: k141_31_62

Genes: k141_31_65, k141_37_67, k141_31_64, k141_37_70, k141_31_62, k141_63_300, k141_102_23, k141_124_24, k141_31_63, k141_47_25, k141_81_103, k141_47_23, k141_37_68, k141_47_22, k141_93_38, k141_47_24, k141_117_236, k141_37_66